EcanceriGB1 (maureencarey/paradigm): Folate biosynthesis
Organism: an organism or community that the file does not name
3 reactions and 1 gene.
The model file names no subsystems; reactions are grouped by the subsystem or pathway that their identifiers have in BiGG, VMH, KEGG or MetaCyc, so a group may be only a fragment of its pathway.

reaction | equation | compartment | EC | gene rule | PMID
Dihydrofolate:NAD+ oxidoreductase | Folate + H+ + NADH => 7,8-Dihydrofolate + NAD+ | cytoplasm | 1.5.1.3 | ECANGB1_1851-t39_1-p1 | -
5,6,7,8-Tetrahydrofolate:NAD+ oxidoreductase | Folate + 2 H+ + 2 NADH => 2 NAD+ + 5,6,7,8-Tetrahydrofolate | cytoplasm | 1.5.1.3 | ECANGB1_1851-t39_1-p1 | -
5,6,7,8-Tetrahydrofolate:NADP+ oxidoreductase | Folate + 2 H+ + 2 NADPH => 2 NADP+ + 5,6,7,8-Tetrahydrofolate | cytoplasm | 1.5.1.3 | ECANGB1_1851-t39_1-p1 | -